2015_08_04_model (marichards/methanococcus): Coenzyme F420 Biosynthesis
Organism: an organism or community that the file does not name
9 reactions and 7 genes.

1. 7,8-didemethyl-8-hydroxy-5-deazariboflavin synthetase (rxn10499_c0)
   H2O + 2 NADP + 4-1-D-Ribitylamino-5-aminouracil + p-hydroxyphenylpyruvate <-> 2 H + 2 NADPH + NH3 + Oxalate + 7,8-didemethyl-8-hydroxy-5-deazariboflavin  (cytosol)
   Genes: mmp0876 and mmp0056

2. LPPG:Fo 2-phospho-L-lactate transferase (rxn10566_c0)
   7,8-didemethyl-8-hydroxy-5-deazariboflavin + lactyl-(2)-diphospho-(5)-guanosine <-> GMP + Coenzyme_F420-0  (cytosol)
   Genes: mmp0404

3. gamma-F420-0:gamma-L-glutamate ligase (rxn10525_c0)
   GTP + L-Glutamate + Coenzyme_F420-0 <-> H + Phosphate + GDP + Coenzyme_F420-1  (cytosol)
   Genes: mmp0937

4. gamma-F420-1:gamma-L-glutamate ligase (rxn10526_c0)
   GTP + L-Glutamate + Coenzyme_F420-1 <-> H + Phosphate + Coenzyme_F420 + GDP  (cytosol)
   Genes: mmp0937

5. gamma-F420-2:gamma-L-glutamate ligase (rxn10527_c0)
   GTP + L-Glutamate + Coenzyme_F420 <-> H + Phosphate + GDP + Coenzyme_F420-3  (cytosol)
   Genes: mmp0170

6. (S)-lactaldehyde:NAD+ oxidoreductase (rxn01053_c0), EC 1.2.1.21, 1.2.1.22
   H2O + NAD + L-Lactaldehyde <-> 2 H + NADH + L-Lactate  (cytosol)
   Genes: mmp1487

7. 2-phospho-L-lactate synthase (rxn10420_c0)
   GTP + L-Lactate <-> H + GDP + 2-phospho-L-lactate  (cytosol)

8. LPPG synthetase (rxn10567_c0)
   H + GTP + 2-phospho-L-lactate <-> PPi + lactyl-(2)-diphospho-(5)-guanosine  (cytosol)
   Genes: mmp0117

9. Hydroxypyruvaldehyde phosphate reductase (HPAr)
   NADH + Hydroxypyruvaldehyde_phosphate <-> NAD + Glyceraldehyde3-phosphate  (cytosol)